1311573.5 (emmamglass/Bacterial_Pathogens_GENRE_Database): Selenocompound metabolism
Organism: Helicobacter pylori UM032
8 reactions and 15 genes.
The model file names no subsystems; reactions are grouped by the subsystem or pathway that their identifiers have in BiGG, VMH, KEGG or MetaCyc, so a group may be only a fragment of its pathway.
Gene identifiers with a prefix, such as bra:BRADO1063, appear to be sequence matches in KEGG and can belong to other species.

reaction | equation | compartment | EC | gene rule | PMID
rxn23129_c: ATP:selenate adenylyltransferase | Selenate + ATP <=> PPi + Adenylylselenate | cytosol | 2.7.7.4 | bra:BRADO1063 or ahu:A6A40_03165 or brk:CWS35_01960 or ckl:CKL_1795 or ccoi:YSU_00810 or fla:SY85_11130 | -
rxn35492_c: Selenocysteine synthase | Selenophosphate + L-Seryl-tRNA(Sec) <=> L-Selenocysteinyl-tRNA(Sec) + Phosphate + 2 H+ | cytosol | 2.9.1.1 | hpyr:K747_03605 | -
rxn32752_c: Hydrogen selenide:NADP+ oxidoreductase | Selenite + 3 NADPH + 4 H+ <=> Selenide + 3 H2O + 3 NADP | cytosol | 1.8.1.-, 1.8.1.9 | hpyr:K747_05220 or mhad:B586_16720 or hpyr:K747_12065 or tsh:Tsac_0928 | -
rxn34306_c: CHLREDRAFT_179884 aminotransferase-like protein [SP:A8JGE3_CHLRE] | Selenocysteine + AH2 <=> L-Alanine + Selenide + A | cytosol | 4.4.1.16 | hor:Hore_20010 | -
rxn16213_c: methaneselenol:NADP+ oxidoreductase | Methylselenic acid + 2 NADPH + 3 H+ <=> Methaneselenol + 2 H2O + 2 NADP | cytosol | 1.8.1.9 | hpyr:K747_05220 or mhad:B586_16720 or hpyr:K747_12065 or tsh:Tsac_0928 | -
rxn03379_c: Selenocystathionine L-homocysteine-lyase (deaminating) | Selenocystathionine + H2O <=> NH3 + Pyruvate + Selenohomocysteine | cytosol | 4.4.1.8 | hpyr:K747_09185 | -
rxn16206_c: 5-methyltetrahydropteroyltri-L-glutamate:L-selenohomocysteine Se-methyltransferase | 5-Methyltetrahydropteroyltri-L-glutamate + Selenohomocysteine <=> Tetrahydropteroyltri-L-glutamate + Selenomethionine | cytosol | 2.1.1.13, 2.1.1.14 | daa:AKL17_2636 | -
rxn06781_c: Selenomethionine:tRNAMet ligase (AMP-forming) | Selenomethionine + ATP + 2 H+ + tRNA(Met) <=> Selenomethionyl-tRNA(Met) + PPi + AMP | cytosol | 6.1.1.10 | hpyr:K747_05895 | -

Genes: hpyr:K747_05895, bra:BRADO1063, ahu:A6A40_03165, brk:CWS35_01960, ckl:CKL_1795, ccoi:YSU_00810, fla:SY85_11130, daa:AKL17_2636, hpyr:K747_03605, hpyr:K747_05220, mhad:B586_16720, hpyr:K747_12065, tsh:Tsac_0928, hpyr:K747_09185, hor:Hore_20010